One subsystem of GCA_014131695.1 (dienerlab/2026_strain_course), a genome-scale metabolic model of an organism or community that the file does not name: 5 reactions and 5 genes.

1. glutamine synthetase, putative, EC 6.3.1.2
   NH3 + ATP + Undecaprenyl-diphospho-N-acetylmuramoyl-(N-acetylglucosamine)-L-alanyl-D-glutamyl-L-lysyl-D-alanyl-D-alanine => Phosphate + H+ + ADP + Undecaprenyl-diphospho-N-acetylmuramoyl-(N-acetylglucosamine)-L-alanyl-D-glutaminyl-L-lysyl-D-alanyl-D-alanine  (cytosol)
   Genes: CP036346_1_361

2. glutamine synthetase, putative, EC 6.3.1.2
   NH3 + ATP + Undecaprenyl-diphospho-N-acetylmuramoyl--N-acetylglucosamine-L-ala-D-glu-meso-2-6-diaminopimeloyl-D-ala-D-ala => Phosphate + H+ + ADP + Undecaprenyl-diphospho-N-acetylmuramoyl-(N-acetylglucosamine)-L-alanyl-D-glutaminyl-meso-2,6-diaminopimeloyl-D-alanyl-D-alanine  (cytosol)
   Genes: CP036346_1_361

3. L-Glutamate:NADP+ oxidoreductase (deaminating), EC 1.4.1.3, 1.4.1.4
   H2O + NADP + L-Glutamate <=> H+ + NH3 + NADPH + 2-Oxoglutarate  (cytosol)
   Genes: ((CP036346_1_2653 or CP036346_1_2689) and CP036346_1_2690) or CP036346_1_1811

4. L-Glutamate:ferredoxin oxidoreductase (transaminating), EC 1.4.7.1
   2 H+ + 2-Oxoglutarate + L-Glutamine + 2 Reducedferredoxin => 2 L-Glutamate + 2 Oxidizedferredoxin  (cytosol)
   Genes: CP036346_1_2690

5. L-Glutamate:ammonia ligase (ADP-forming), EC 6.3.1.2
   NH3 + ATP + L-Glutamate => Phosphate + H+ + ADP + L-Glutamine  (cytosol)
   Genes: CP036346_1_361

Subsystem: ammonia assimilation cycle II